One subsystem of Model Exported from COBRA Toolbox (Rimmi-K/chkn26), a genome-scale metabolic model of an organism or community that the file does not name: 208 reactions.

Boundary reactions, unknownCompartment2, leaves the system: 4-Aminobutanal; Bicarbonate; Acetoacetate; Adenosine; 2-Oxoglutarate; Butyrate (n-C4:0); L-cysteinylglycine; carbon dioxide; Cytidine; Deoxyadenosine; Deoxycytidine; Deoxyguanosine; Deoxyuridine; Fe2+; Fe3+; D-Galactose; Glycine betaine; Glycylleucine; Glycylphenylalanine; Glycylproline; Inosine; L-Lactate; (S)-malate(2-); Ornithine; Diphosphate; Succinate; Thymidine C10H14N2O5; Urea CH4N2O; Uridine; Nicotinate; Dodecanoate (n-C12:0); Oxaloacetate; Formate; 2 Hydroxybutyrate C4H7O3; Ammonium; acetate; 10-formyltetrahydrofolate-[Glu](5); 10-formyltetrahydrofolate-[Glu](6); 10-formyltetrahydrofolate-[Glu](7); L-3-Amino-isobutanoate; D-3-Amino-isobutanoate; pentaglutamyl folate (DHF); pentaglutamyl folate (THF); hexaglutamyl folate (DHF); hexaglutamyl folate (THF); heptaglutamyl folate (DHF); heptaglutamyl folate (THF); acetylcholine; sialyl (1,3) sialyl (2,6) galactosylgloboside; sialyl (2,3) sialyl (2,6) galactosylgloboside; ADP; 1-alkyl 2-lysoglycerol 3-phosphocholine; Beta-Alanine; D-alanine; aldosterone; AMP; Arachidic acid; arachidonate; L-Ascorbate; D-Aspartate; ATP; 3,5-cyclic AMP(1-); Cholate; chitin; CMP; L-Carnitine; diglyceride; Dehydroepiandrosterone sulfate; 7,8-Dihydrofolate; Dopamine; Estrone 3-sulfate; L-fucose; globoside; Glycocholate; GD1beta; GDP; 5-L-Glutamyl-L-alanine; glycogen, structure 2 (glycogenin-1,6-{7[1,4-Glc], 4[1,4-Glc]}); glycogen, structure 4 (glycogenin-1,6-{2[1,4-Glc], [1,4-Glc]}); GMP; GP1c; GQ1balpha; Guanosine; GTP; Hydrogen peroxide; Hexadecanoate (n-C16:0); histamium; Heparan sulfate proteoglycan; IDP(3-); IMP; keratan sulfate I; keratan sulfate I, degradation product 1; keratan sulfate II (core 2-linked); keratan sulfate II (core 4-linked); (R)-lactate; L-cystine; Lipoate; Linoleic acid (all cis C18:2) n-6; lysophosphatidylcholine; monoacylglycerol 2; methylglyoxal; Nicotinamide adenine dinucleotide; Nicotinamide adenine dinucleotide phosphate; Nitric oxide; Norepinephrine; Octadecanoate (n-C18:0); Octadecenoate (n-C18:1); 1-alkyl 2-acteylglycerol 3-phosphocholine; Phosphatidylcholine; Phosphatidylethanolamine (gallus gallus); Prostaglandin D2; Prostaglandin E1; Prostaglandin E2; Prostaglandin F2alpha; D-ribitol; R total; R total 2 position; R total 3 position; PA6; de-Fuc form of PA6; Serotonin; starch, structure 1 (1,6-{7[1,4-Glc], 4[1,4-Glc]}); starch, structure 2 (1,6-{2[1,4-Glc], [1,4-Glc]}); triglyceride; Taurochenodeoxycholate; 5,6,7,8-Tetrahydrofolate; L-thyroxine; Tetradecanoate (n-C14:0); UDP; UMP; Urate C5H4N4O3; UTP; Cholesterol ester; Decanoate (n-C10:0); Hypoxanthine; Pyridoxine; Vitamin B12; Albumin; Bilirubin; Creatinin; cortisol; Testosterone; progesterone; Vitamin E; Vitamin A; Tyr-194 of apo-glycogenin protein (primer for glycogen synthesis); glycogen, structure 5 (glycogenin-2[1,4-Glc]); Maltose; maltotriose; Maltotetraose.

Boundary reactions, unknownCompartment2, leaves the system: maltopentaose; Maltohexaose; maltoheptaose; phosphorylase-limit dextrin (glycogenin-1,6{4[1,4-Glc], 4[1,4-Glc]}); 4-hydroperoxy-2-nonenal; Uroporphyrin I; 5-Amino-4-oxopentanoate; 4-hydroxy-2-nonenal; S-Adenosyl-L-homocysteine; Glycine betaine; trans-Hexadec-2-enoyl carnitine; Hexadecenoyl carnitine; maltoheptaose; L-Palmitoylcarnitine; N(2)-acetyl-L-ornithine; Creatinin; 4-methylpentanal.

Boundary reactions, unknownCompartment2, both ways: L-Asparagine; L-Aspartate; L-glutamate(1-); proton; Water; L-Isoleucine; Potassium; L-Leucine; L-lysinium(1+); L-Methionine; Sodium; O2; hydrogenphosphate; L-Proline; L-Serine; sulfate; L-Valine; Glycine; L-Cysteine; L-Alanine; L-Histidine; L-Threonine; L-Glutamine; L-phenylalanine; L-Tyrosine; L-Arginine; Choline; Chsterol c; Reduced glutathione; iodide; Myo-Inositol; Nicotinamide; Magnesium; Chloride; Calcium; Thiamin; Riboflavin; Folate; Biotin; L-Tryptophan; (R)-Pantothenate.

Subsystem: Extracellular exchange